Lipopolysaccharide biosynthesis in Escherichia coli DEC2E
Subsystem of AGORA2 Escherichia coli DEC2E, a genome-scale metabolic model of Escherichia coli DEC2E, version 2.01. It holds 31 reactions and 32 genes.

- phosphate + Sucrose ⇌ D-Fructose + D-Glucose 1-phosphate in the cytosol. Glucosyltransferase IV, reversible (EC 2.4.1.-), encoded by WP_000810472.1. MetaNetX MNXR79288.
- D-Arabinose 5-phosphate + H2O + Phosphoenolpyruvate ⇌ 3-Deoxy-D-manno-octulosonate 8-phosphate + phosphate in the cytosol. 3-deoxy-D-manno-octulosonic-acid 8-phosphate synthease, reversible (EC 2.5.1.55), encoded by BD19_RS17560. MetaNetX MNXR3176.
- H2O + 3-Deoxy-D-manno-octulosonate 8-phosphate → 3-Deoxy-D-manno-2-octulosonate + phosphate in the cytosol. 3-deoxy-manno-octulosonate-8-phosphatase (EC 3.1.3.45), encoded by BD19_RS06830. MetaNetX MNXR3175.
- CTP + 3-Deoxy-D-manno-2-octulosonate → CMP-3-deoxy-D-manno-octulosonate + Diphosphate in the cytosol. 3-deoxy-manno-octulosonate cytidylyltransferase (EC 2.7.7.38), encoded by (BD19_RS18900 or WP_000011611.1) or (WP_000922439.1 or BD19_RS22715). MetaNetX MNXR69298.
- CMP-3-deoxy-D-manno-octulosonate + KDO-lipid IV(A) ⇌ CMP + H+ + KDO(2)-lipid IV(A) in the cytosol. 3-deoxy-D-manno-octulosonic acid transferase (EC 2.4.99.13), no gene assigned. MetaNetX MNXR3620.
- Dodecanoyl-ACP (n-C12:0ACP) + KDO(2)-lipid IV(A) → acyl carrier protein + KDO(2)-lipid IV(A) with laurate in the cytosol. Endotoxin Synthesis (lauroyl transferase) (EC 2.3.1.-), encoded by BD19_RS14460 or BD19_RS18410 or BD19_RS11330 or BD19_RS13730. MetaNetX MNXR37169.
- KDO(2)-lipid IV(A) with laurate + Myristoyl-ACP (n-C14:0ACP) → acyl carrier protein + KDO(2)-lipid (A) in the cytosol. Endotoxin Synthesis (myristoyl transferase) (EC 2.3.1.-), encoded by WP_001311881.1. MetaNetX MNXR26675.
- ADP-L-glycero-D-manno-heptose + KDO(2)-lipid (A) → ADP + H+ + heptosyl-kdo2-lipidA in the cytosol. heptosyltransferase I (LPS core synthesis) (EC 2.4.1.-), encoded by BD19_RS04845. MetaNetX MNXR2941.
- ADP-L-glycero-D-manno-heptose + heptosyl-kdo2-lipidA → ADP + H+ + heptosyl-heptosyl-kdo2-lipidA in the cytosol. heptosyltransferase II (LPS core synthesis) (EC 2.4.1.-), encoded by BD19_RS04850. MetaNetX MNXR2942.
- ATP + heptosyl-heptosyl-kdo2-lipidA → ADP + H+ + phospho-heptosyl-heptosyl-kdo2-lipidA in the cytosol. LPS heptose kinase I (LPS core synthesis) (EC 2.7.1.166), encoded by BD19_RS04805. MetaNetX MNXR69227.
- ADP-L-glycero-D-manno-heptose + phospho-heptosyl-heptosyl-kdo2-lipidA → ADP + H+ + heptosyl-phospho-heptosyl-heptosyl-kdo2-lipidA in the cytosol. heptosyltransferase III (LPS core synthesis) (EC 2.4.1.-), encoded by BD19_RS04795. MetaNetX MNXR83108.
- ATP + heptosyl-phospho-heptosyl-heptosyl-kdo2-lipidA → ADP + H+ + phospho-heptosyl-phospho-heptosyl-heptosyl-kdo2-lipidA in the cytosol. LPS heptose kinase II (LPS core synthesis) (EC 2.7.1.167), no gene assigned. MetaNetX MNXR69228.
- CMP-3-deoxy-D-manno-octulosonate + phospho-heptosyl-phospho-heptosyl-heptosyl-kdo2-lipidA → CMP + H+ + kdo-phospho-heptosyl-phospho-heptosyl-heptosyl-kdo2-lipidA in the cytosol. 3-deoxy-D-manno-octulosonic acid transferase III (LPS core biosynthesis) (EC 2.4.99.12), encoded by BD19_RS04830. MetaNetX MNXR69478.
- dTDP-L-rhamnose + kdo-phospho-heptosyl-phospho-heptosyl-heptosyl-kdo2-lipidA → dTDP + H+ + inner core oligosaccharide lipid A (E coli) in the cytosol. rhamnosyltransferase I (LPS core biosynthesis) (EC 2.4.1.-), no gene assigned. MetaNetX MNXR94267.
- inner core oligosaccharide lipid A (E coli) + UDPglucose → glucosyl-inner core oligosaccharide lipid A + H+ + UDP in the cytosol. glucosyltransferase I (LPS core synthesis) (EC 2.4.1.-), encoded by BD19_RS04800. MetaNetX MNXR94192.
- glucosyl-inner core oligosaccharide lipid A + UDPglucose → galactosyl-glucosyl-inner core oligosaccharide lipid A + H+ + UDP in the cytosol. galactosyltransferase I (LPS core synthesis) (EC 2.4.1.-), encoded by BD19_RS04815. MetaNetX MNXR69104.
- galactosyl-glucosyl-inner core oligosaccharide lipid A + UDPglucose → glucosyl-galactosyl-glucosyl-inner core oligosaccharide lipid A + H+ + UDP in the cytosol. glucosyltransferase II (LPS core synthesis) (EC 2.4.1.-), no gene assigned. MetaNetX MNXR69158.
- glucosyl-galactosyl-glucosyl-inner core oligosaccharide lipid A + UDPglucose → glucosyl-glucosyl-galactosyl-glucosyl-inner core oligosaccharide lipid A + H+ + UDP in the cytosol. glucosyltransferase III (LPS core synthesis) (EC 2.4.1.-), no gene assigned. MetaNetX MNXR69159.
- ADP-L-glycero-D-manno-heptose + glucosyl-glucosyl-galactosyl-glucosyl-inner core oligosaccharide lipid A → ADP + core oligosaccharide lipid A + H+ in the cytosol. heptosyltransferase IV (LPS core synthesis) (EC 2.4.1.56), encoded by BD19_RS04835. MetaNetX MNXR83109.
- CMP-3-deoxy-D-manno-octulosonate + 2,3,23-Tetrakis(beta-hydroxymyristoyl)-D-glucosaminyl-1,6-beta-D-glucosamine 1,4-bisphosphate → CMP + H+ + KDO-lipid IV(A) in the cytosol. 3-deoxy-D-manno-octulosonic acid transferase (EC 2.4.99.12), no gene assigned. MetaNetX MNXR3619.
- Sedoheptulose 7-phosphate ⇌ D-Glycero-D-manno-heptose 7-phosphate in the cytosol. sedoheptulose 7-phosphate isomerase (reversible) (EC 5.3.1.-), no gene assigned. MetaNetX MNXR19002.
- ATP + D-Glycero-D-manno-heptose 7-phosphate → ADP + D-Glycero-D-manno-heptose 1,7-bisphosphate + H+ in the cytosol. D-glycero-D-manno-heptose 7-phosphate kinase (EC 2.7.1.167, 2.7.7.70), no gene assigned. MetaNetX MNXR58824.
- D-Glycero-D-manno-heptose 1,7-bisphosphate + H2O → D-Glycero-D-manno-heptose 1-phosphate + phosphate in the cytosol. D-glycero-D-manno-heptose 1,7-bisphosphate phosphatase (EC 3.1.3.82, 3.1.3.83), encoded by BD19_RS22590 or WP_001298457.1. MetaNetX MNXR2786.
- ATP + D-Glycero-D-manno-heptose 1-phosphate + H+ → ADP-D-glycero-D-manno-heptose + Diphosphate in the cytosol. D-glycero-D-manno-hepose 1-phosphate adenyltransferase (EC 2.7.1.167, 2.7.7.70), no gene assigned. MetaNetX MNXR74523.
- ADP-D-glycero-D-manno-heptose → ADP-L-glycero-D-manno-heptose in the cytosol. ADP-D-glycero-D-manno-heptose epimerase (EC 5.1.3.20), encoded by BD19_RS04855 or WP_001339507.1. MetaNetX MNXR74422.
- dTDP-4-dehydro-6-deoxy-L-mannose(2-) + H+ + NADPH ⇌ dTDP-L-rhamnose + NADP+ in the cytosol. dTDP-4-dehydrorhamnose reductase, reversible (EC 1.1.1.133), no gene assigned. MetaNetX MNXR69950.
- H2O + UDP-3-O-(3-hydroxytetradecanoyl)-N-acetylglucosamine → Acetate + UDP-3-O-(3-hydroxytetradecanoyl)-D-glucosamine in the cytosol. UDP-3-O-acetylglucosamine deacetylase (EC 3.5.1.108), encoded by BD19_RS23095 or WP_000595482.1. MetaNetX MNXR56025.
- (R)-3-Hydroxytetradecanoyl-[acyl-carrier protein] + UDP-3-O-(3-hydroxytetradecanoyl)-D-glucosamine → acyl carrier protein + H+ + UDP-2,3-bis(3-hydroxytetradecanoyl)glucosamine in the cytosol. UDP-3-O-(3-hydroxymyristoyl)glucosamine acyltransferase (EC 2.3.1.191), encoded by BD19_RS22695. MetaNetX MNXR38093.
- 2,3-Bis(3-hydroxytetradecanoyl)-beta-D-glucosaminyl 1-phosphate + UDP-2,3-bis(3-hydroxytetradecanoyl)glucosamine → H+ + Lipid A Disaccharide + UDP in the cytosol. Lipid A disaccaride synthase (EC 2.4.1.182), encoded by WP_000139674.1 or BD19_RS22680. MetaNetX MNXR55674.
- ATP + Lipid A Disaccharide → ADP + H+ + 2,3,23-Tetrakis(beta-hydroxymyristoyl)-D-glucosaminyl-1,6-beta-D-glucosamine 1,4-bisphosphate in the cytosol. Tetraacyldisaccharide 4kinase (EC 2.7.1.130), encoded by BD19_RS18915 or WP_000570553.1. MetaNetX MNXR5010.
- H2O + UDP-2,3-bis(3-hydroxytetradecanoyl)glucosamine → 2 H+ + 2,3-Bis(3-hydroxytetradecanoyl)-beta-D-glucosaminyl 1-phosphate + UMP in the cytosol. UDP-sugar hydrolase (EC 3.6.1.45), encoded by BD19_RS21165. MetaNetX MNXR5314.